# Cardiolipin Biosynthesis CL(12:0/i-13:0/a-15:0/18:0) (SMP0193305)

Organism: Homo sapiens
Category: Metabolite Pathway / Metabolic

## Description
Cardiolipin (CL) is an important component of the inner mitochondrial membrane where it constitutes about 20% of the total lipid composition. It is essential for the optimal function of numerous enzymes that are involved in mitochondrial energy metabolism (Wikipedia). Cardiolipin biosynthesis occurs mainly in the mitochondria, but there also exists an alternative synthesis route for CDP-diacylglycerol that takes place in the endoplasmic reticulum. This second route may supplement this pathway. All membrane-localized enzymes are coloured dark green in the image. First, dihydroxyacetone phosphate (or glycerone phosphate) from glycolysis is used by the cytosolic enzyme glycerol-3-phosphate dehydrogenase [NAD(+)] to synthesize sn-glycerol 3-phosphate. Second, the mitochondrial outer membrane enzyme glycerol-3-phosphate acyltransferase esterifies an acyl-group to the sn-1 position of sn-glycerol 3-phosphate to form 1-acyl-sn-glycerol 3-phosphate (lysophosphatidic acid or LPA). Third, the enzyme 1-acyl-sn-glycerol-3-phosphate acyltransferase converts LPA into phosphatidic acid (PA or 1,2-diacyl-sn-glycerol 3-phosphate) by esterifying an acyl-group to the sn-2 position of the glycerol backbone. PA is then transferred to the inner mitochondrial membrane to continue cardiolipin synthesis. Fourth, magnesium-dependent phosphatidate cytidylyltransferase catalyzes the conversion of PA into CDP-diacylglycerol. Fifth, CDP-diacylglycerol--glycerol-3-phosphate 3-phosphatidyltransferase synthesizes phosphatidylglycerophosphate (PGP). Sixth, phosphatidylglycerophosphatase and protein-tyrosine phosphatase dephosphorylates PGP to form phosphatidylglycerol (PG). Last, cardiolipin synthase catalyzes the synthesis of cardiolipin by transferring a phosphatidyl group from a second CDP-diacylglycerol to PG. It requires a divalent metal cation cofactor.

## Reactions among these elements
1. Dihydroxyacetone phosphate + NADH => Glycerol 3-phosphate + NAD; enzyme: Glycerol-3-phosphate dehydrogenase [NAD(+)], cytoplasmic (GPD1)
2. Lauroyl-CoA + Glycerol 3-phosphate => Coenzyme A + LysoPA(12:0/0:0); enzyme: Glycerol-3-phosphate acyltransferase (GPAM), glycerol-3-phosphate acyltransferase

## Proteins
Glycerol-3-phosphate dehydrogenase [NAD(+)], cytoplasmic (GPD1, P21695); 1-Acyl-sn-glycerol-3-phosphate acyltransferase epsilon (AGPAT5, Q9NUQ2); Phosphatidate cytidylyltransferase 2 (CDS2, O95674); CDP-diacylglycerol--glycerol-3-phosphate 3-phosphatidyltransferase, mitochondrial (PGS1, Q32NB8); Phosphatidylglycerophosphatase and protein-tyrosine phosphatase 1 (PTPMT1, Q8WUK0); Cardiolipin synthase (CRLS1, Q9UJA2); Glycerol-3-phosphate acyltransferase

## Genes in the diagram
GPAM

## Metabolites
Coenzyme A; Cytidine monophosphate; Cytidine triphosphate; Dihydroxyacetone phosphate; Glycerol 3-phosphate; Hydrogen Ion; Isotridecanoyl-CoA; Lauroyl-CoA; LysoPA(12:0/0:0); NAD; NADH; PG(16:0/16:0); Phosphate; Pyrophosphate; Water

## References
PMID 16678169, PMID 21173190, PMID 22409430, PMID 18238778, PMID 16460752, PMID 24549054, PMID 7772607, PMID 14702039, PMID 17974005